Benzoxazinoid biosynthesis in Buchnera aphidicola subsp. Acyrthosiphon pisum (strain APS)
Subsystem of Path2Models BMID000000141672, a genome-scale metabolic model of Buchnera aphidicola subsp. Acyrthosiphon pisum (strain APS). It holds 1 reaction and 1 gene.
The model assigns no subsystems; reactions are grouped by the KEGG pathway of their KEGG reaction, so a group may be only a fragment of its pathway. Arrows are two-way because the pipeline did not curate directions.

reaction | equation | compartment | EC | gene rule | PMID
MNXR5141_i: (1S,2R)-1-C-(indol-3-yl)glycerol 3-phosphate D-glyceraldehyde-3-phosphate-lyase | indole + D-glyceraldehyde 3-phosphate <-> (1S,2R)-1-C-(indol-3-yl)glycerol 3-phosphate(2-) | intracellular | 4.1.2.8, 4.2.1.20 | BU277 | -